Pathway: Lysine degradation - Candidatus Liberibacter asiaticus Ishi-1
KEGG pathway lat00310
Organism: Candidatus Liberibacter asiaticus Ishi-1 (Prokaryotes > Bacteria > Alphaproteobacteria > Liberibacter)
Projected from a reference pathway through KEGG orthologs, so not all of it need apply to this organism.
Only part of this genome's gene assignments is listed here.
Class: Metabolism > Amino acid metabolism

## Reactions
* [Dihydrolipoyllysine-residue succinyltransferase] S-glutaryldihydrolipoyllysine => Glutaryl-CoA. Glutaryl-CoA + Enzyme N6-(dihydrolipoyl)lysine <=> CoA + [Dihydrolipoyllysine-residue succinyltransferase] S-glutaryldihydrolipoyllysine (R02571, EC 2.3.1.61). Catalysed by 2-oxoglutarate dehydrogenase E2 component (dihydrolipoamide succinyltransferase): sucB (CGUJ_04770).
* Enzyme N6-(dihydrolipoyl)lysine => Enzyme N6-(lipoyl)lysine. Enzyme N6-(dihydrolipoyl)lysine + NAD+ <=> Enzyme N6-(lipoyl)lysine + NADH + H+ (R07618, EC 1.8.1.4). Catalysed by dihydrolipoyl dehydrogenase: lpdA (CGUJ_02810), lpdA (CGUJ_04775).
* L-Lysine <=> (3S)-3,6-Diaminohexanoate (R00461, EC 5.4.3.2). Catalysed by lysine 2,3-aminomutase: kamA (CGUJ_04835).
